Path2Models BMID000000140957: Ethylbenzene degradation
Organism: Saccharopolyspora erythraea (strain NRRL 23338)
2 reactions and 10 genes.
The model assigns no subsystems; reactions are grouped by the KEGG pathway of their KEGG reaction, so a group may be only a fragment of its pathway. Arrows are two-way because the pipeline did not curate directions.

1. R05506 (MNXR59866_i), EC 2.3.1.-, 2.3.1.16
   CoA + 3-oxo-3-phenylpropionyl-CoA <=> acetyl-CoA(4-) + benzoyl-CoA  (intracellular)
   Genes: SACE_RS08955 [SACE_1824] or SACE_RS19380 [SACE_3994] or SACE_RS29780 [SACE_6204]
   KEGG R05506

2. R05440 (MNXR16109_i), EC 1.14.12.-
   H(+) + NADH(2-) + ethylbenzene + dioxygen <=> cis-1,2-dihydro-3-ethylcatechol + NAD(+)  (intracellular)
   Genes: SACE_RS13765 [SACE_2839] or SACE_RS15250 [SACE_3145] or SACE_RS15255 [SACE_3146] or SACE_RS16645 [SACE_3433] or SACE_RS21740 [SACE_4486] or SACE_RS21865 [SACE_4511] or SACE_RS26885 [SACE_5609]
   KEGG R05440

Genes: SACE_RS08955, SACE_RS19380, SACE_RS29780, SACE_RS13765, SACE_RS15250, SACE_RS15255, SACE_RS16645, SACE_RS21740, SACE_RS21865, SACE_RS26885